menaquinol-4 biosynthesis I in an organism or community that the file does not name
Subsystem of B_thetaiotaomicron_VPI5482 (cumbof/muODE), a genome-scale metabolic model of an organism or community that the file does not name. It holds 3 reactions and 1 gene.

1. rxn04674, EC 2.1.1.163
   S-Adenosyl-L-methionine + Demethylphylloquinone => H+ + S-Adenosyl-homocysteine + Vitamin K1  (cytosol)
   Genes: NC_004663_1_4326

2. S-adenosylmethione:2-demthylmenaquinole methyltransferase (menaquinone 8), EC 2.1.1.163
   S-Adenosyl-L-methionine + 2-Demethylmenaquinol 8 => H+ + S-Adenosyl-homocysteine + Menaquinol 8  (cytosol)
   Genes: NC_004663_1_4326

3. RXN-9220, EC 2.1.1.163
   S-Adenosyl-L-methionine + 2-[(2E,6E,10E,14E,18E)-3,7,11,15,19,23-hexamethyltetracosa-2,6,10,14,18,22-hexaen-1-yl]naphthalene-1,4-diol => H+ + S-Adenosyl-homocysteine + Menaquinol6  (cytosol)
   Genes: NC_004663_1_4326